# Cardiolipin Biosynthesis CL(a-13:0/i-14:0/i-12:0/i-21:0) (SMP0046021, PW046927)

Organism: Homo sapiens
Category: Disease

## Description
Cardiolipin (CL) is an important component of the inner mitochondrial membrane where it constitutes about 20% of the total lipid composition. It is essential for the optimal function of numerous enzymes that are involved in mitochondrial energy metabolism. (Wikipedia) Cardiolipin biosynthesis occurs mainly in the mitochondria, but there also exists an alternative synthesis route for CDP-diacylglycerol that takes place in the endoplasmic reticulum. This second route may supplement this pathway. All membrane-localized enzymes are coloured dark green in the image. First, dihydroxyacetone phosphate (or glycerone phosphate) from glycolysis is used by the cytosolic enzyme glycerol-3-phosphate dehydrogenase [NAD(+)] to synthesize sn-glycerol 3-phosphate. Second, the mitochondrial outer membrane enzyme glycerol-3-phosphate acyltransferase esterifies an acyl-group to the sn-1 position of sn-glycerol 3-phosphate to form 1-acyl-sn-glycerol 3-phosphate (lysophosphatidic acid or LPA). Third, the enzyme 1-acyl-sn-glycerol-3-phosphate acyltransferase converts LPA into phosphatidic acid (PA or 1,2-diacyl-sn-glycerol 3-phosphate) by esterifying an acyl-group to the sn-2 position of the glycerol backbone. PA is then transferred to the inner mitochondrial membrane to continue cardiolipin synthesis. Fourth, magnesium-dependent phosphatidate cytidylyltransferase catalyzes the conversion of PA into CDP-diacylglycerol. Fifth, CDP-diacylglycerol--glycerol-3-phosphate 3-phosphatidyltransferase synthesizes phosphatidylglycerophosphate (PGP). Sixth, phosphatidylglycerophosphatase and protein-tyrosine phosphatase dephosphorylates PGP to form phosphatidylglycerol (PG). Last, cardiolipin synthase catalyzes the synthesis of cardiolipin by transferring a phosphatidyl group from a second CDP-diacylglycerol to PG. It requires a divalent metal cation cofactor. Newly synthesized cardiolipins undergo remodeling, a process carried out by the enzyme tafazzin. A mutated tafazzin gene disrupts this post-synthetic remodeling and causes Barth syndrome (BTHS), an X-linked human disease (PMID: 16973164). BTHS patients seem to lack acyl specificity and consequently, many potential cardiolipin species can exist (PMID: 16226238).

## Steps
1. NADH + Dihydroxyacetone phosphate + Hydrogen Ion => NAD + Glycerol 3-phosphate; enzyme: Glycerol-3-phosphate dehydrogenase [NAD(+)], cytoplasmic (GPD1)
2. Anteisotridecanoyl-CoA + Glycerol 3-phosphate => Coenzyme A + LPA(a-13:0/0:0); enzyme: Glycerol-3-phosphate acyltransferase 1, mitochondrial (GPAM)
3. LPA(a-13:0/0:0) + Isotetradecanoyl-CoA => Coenzyme A + PA(a-13:0/i-14:0); enzyme: 1-acyl-sn-glycerol-3-phosphate acyltransferase epsilon (AGPAT5)
4. Cytidine triphosphate + PA(a-13:0/i-14:0) => CDP-DG(a-13:0/i-14:0) + Pyrophosphate; enzyme: Phosphatidate cytidylyltransferase 2 (CDS2); EC 2.7.7.41
5. CDP-DG(a-13:0/i-14:0) + Glycerol 3-phosphate => Cytidine monophosphate + PGP(a-13:0/i-14:0); enzyme: CDP-diacylglycerol--glycerol-3-phosphate 3-phosphatidyltransferase, mitochondrial (PGS1); EC 2.7.8.5
6. Water + PGP(a-13:0/i-14:0) => PG(a-13:0/i-14:0) + Phosphate; enzyme: Phosphatidylglycerophosphatase and protein-tyrosine phosphatase 1 (PTPMT1)
7. CDP-DG(i-12:0/i-21:0) + PG(a-13:0/i-14:0) => CL(a-13:0/i-14:0/i-12:0/i-21:0) + Cytidine monophosphate; enzyme: Cardiolipin synthase (CRLS1)

## Linked pathways
Glycolysis via Dihydroxyacetone phosphate

## Proteins
Phosphatidate cytidylyltransferase 2 (CDS2, O95674); Cardiolipin synthase (CRLS1, Q9UJA2); CDP-diacylglycerol--glycerol-3-phosphate 3-phosphatidyltransferase, mitochondrial (PGS1, Q32NB8); Glycerol-3-phosphate acyltransferase 1, mitochondrial (GPAM, Q9HCL2); Glycerol-3-phosphate dehydrogenase [NAD(+)], cytoplasmic (GPD1, P21695); Phosphatidylglycerophosphatase and protein-tyrosine phosphatase 1 (PTPMT1, Q8WUK0); 1-acyl-sn-glycerol-3-phosphate acyltransferase epsilon (AGPAT5, Q9NUQ2)

## Metabolites
Anteisotridecanoyl-CoA; CDP-DG(a-13:0/i-14:0); CDP-DG(i-12:0/i-21:0); CL(a-13:0/i-14:0/i-12:0/i-21:0); Coenzyme A; Cytidine monophosphate; Cytidine triphosphate; Dihydroxyacetone phosphate; Glycerol 3-phosphate; Hydrogen Ion; Isotetradecanoyl-CoA; LPA(a-13:0/0:0); NAD; NADH; PA(a-13:0/i-14:0); PG(a-13:0/i-14:0); PGP(a-13:0/i-14:0); Phosphate; Pyrophosphate; Water

## References
PMID 16678169, PMID 21173190, PMID 22409430, PMID 18238778, PMID 16460752, PMID 24549054, PMID 7772607, PMID 14702039, PMID 17974005